Mus musculus (SchroederLabWSU/ecMMU1868-TPS): Keratan sulfate degradation (part 2 of 2)
Organism: Mus musculus
157 reactions and 11 genes.

- H2O [lysosome] + Keratan Sulfate I, Degradation Product 19 [lysosome] + 6.32164 prot_Q3THQ0 [cytoplasm] -> N-Acetyl-D-Glucosamine [lysosome] + Keratan Sulfate I, Degradation Product 20 [lysosome]. Beta-N-acetylhexosaminidase, lysosomal, encoded by Hexa.
- H2O [lysosome] + Keratan Sulfate I, Degradation Product 19 [lysosome] + 6.38221 prot_Q3TXR9 [cytoplasm] -> N-Acetyl-D-Glucosamine [lysosome] + Keratan Sulfate I, Degradation Product 20 [lysosome]. Beta-N-acetylhexosaminidase, lysosomal, encoded by Hexb.
- H+ [lysosome] + Keratan Sulfate I, Degradation Product 22 [lysosome] + 0.291515 prot_A0A1W2P6W9 [cytoplasm] + Sulfate [lysosome] -> H2O [lysosome] + Keratan Sulfate I, Degradation Product 21 [lysosome]. N-acetylglucosamine-6-sulfatase, lysosomal (reversible), encoded by Gns.
- H2O [lysosome] + Keratan Sulfate I, Degradation Product 21 [lysosome] + 0.291515 prot_A0A1W2P6W9 [cytoplasm] -> H+ [lysosome] + Keratan Sulfate I, Degradation Product 22 [lysosome] + Sulfate [lysosome]. N-acetylglucosamine-6-sulfatase, lysosomal, encoded by Gns.
- H2O [lysosome] + Keratan Sulfate I, Degradation Product 22 [lysosome] + 6.32164 prot_Q3THQ0 [cytoplasm] + 6.38221 prot_Q3TXR9 [cytoplasm] -> N-Acetyl-D-Glucosamine [lysosome] + Keratan Sulfate I, Degradation Product 23 [lysosome]. Beta-N-acetylhexosaminidase, lysosomal, encoded by Hexa and Hexb.
- H2O [lysosome] + Keratan Sulfate I, Degradation Product 22 [lysosome] + 6.32164 prot_Q3THQ0 [cytoplasm] -> N-Acetyl-D-Glucosamine [lysosome] + Keratan Sulfate I, Degradation Product 23 [lysosome]. Beta-N-acetylhexosaminidase, lysosomal, encoded by Hexa.
- H2O [lysosome] + Keratan Sulfate I, Degradation Product 22 [lysosome] + 6.38221 prot_Q3TXR9 [cytoplasm] -> N-Acetyl-D-Glucosamine [lysosome] + Keratan Sulfate I, Degradation Product 23 [lysosome]. Beta-N-acetylhexosaminidase, lysosomal, encoded by Hexb.
- H+ [lysosome] + Keratan Sulfate I, Degradation Product 25 [lysosome] + 0.291515 prot_A0A1W2P6W9 [cytoplasm] + Sulfate [lysosome] -> H2O [lysosome] + Keratan Sulfate I, Degradation Product 24 [lysosome]. N-acetylglucosamine-6-sulfatase, lysosomal (reversible), encoded by Gns.
- H2O [lysosome] + Keratan Sulfate I, Degradation Product 24 [lysosome] + 0.291515 prot_A0A1W2P6W9 [cytoplasm] -> H+ [lysosome] + Keratan Sulfate I, Degradation Product 25 [lysosome] + Sulfate [lysosome]. N-acetylglucosamine-6-sulfatase, lysosomal, encoded by Gns.
- H2O [lysosome] + Keratan Sulfate I, Degradation Product 25 [lysosome] + 6.32164 prot_Q3THQ0 [cytoplasm] + 6.38221 prot_Q3TXR9 [cytoplasm] -> N-Acetyl-D-Glucosamine [lysosome] + Keratan Sulfate I, Degradation Product 26 [lysosome]. Beta-N-acetylhexosaminidase, lysosomal, encoded by Hexa and Hexb.
- H2O [lysosome] + Keratan Sulfate I, Degradation Product 25 [lysosome] + 6.32164 prot_Q3THQ0 [cytoplasm] -> N-Acetyl-D-Glucosamine [lysosome] + Keratan Sulfate I, Degradation Product 26 [lysosome]. Beta-N-acetylhexosaminidase, lysosomal, encoded by Hexa.
- H2O [lysosome] + Keratan Sulfate I, Degradation Product 25 [lysosome] + 6.38221 prot_Q3TXR9 [cytoplasm] -> N-Acetyl-D-Glucosamine [lysosome] + Keratan Sulfate I, Degradation Product 26 [lysosome]. Beta-N-acetylhexosaminidase, lysosomal, encoded by Hexb.
- H+ [lysosome] + Keratan Sulfate I, Degradation Product 28 [lysosome] + 0.291515 prot_A0A1W2P6W9 [cytoplasm] + Sulfate [lysosome] -> H2O [lysosome] + Keratan Sulfate I, Degradation Product 27 [lysosome]. N-acetylglucosamine-6-sulfatase, lysosomal (reversible), encoded by Gns.
- H2O [lysosome] + Keratan Sulfate I, Degradation Product 27 [lysosome] + 0.291515 prot_A0A1W2P6W9 [cytoplasm] -> H+ [lysosome] + Keratan Sulfate I, Degradation Product 28 [lysosome] + Sulfate [lysosome]. N-acetylglucosamine-6-sulfatase, lysosomal, encoded by Gns.
- H2O [lysosome] + Keratan Sulfate I, Degradation Product 28 [lysosome] + 6.32164 prot_Q3THQ0 [cytoplasm] -> N-Acetyl-D-Glucosamine [lysosome] + Keratan Sulfate I, Degradation Product 29 [lysosome]. Beta-N-acetylhexosaminidase, lysosomal, encoded by Hexa.
- H2O [lysosome] + Keratan Sulfate I, Degradation Product 28 [lysosome] + 6.38221 prot_Q3TXR9 [cytoplasm] -> N-Acetyl-D-Glucosamine [lysosome] + Keratan Sulfate I, Degradation Product 29 [lysosome]. Beta-N-acetylhexosaminidase, lysosomal, encoded by Hexb.
- H2O [lysosome] + Keratan Sulfate I, Degradation Product 28 [lysosome] + 6.32164 prot_Q3THQ0 [cytoplasm] + 6.38221 prot_Q3TXR9 [cytoplasm] -> N-Acetyl-D-Glucosamine [lysosome] + Keratan Sulfate I, Degradation Product 29 [lysosome]. Beta-N-acetylhexosaminidase, lysosomal, encoded by Hexa and Hexb.
- H+ [lysosome] + Keratan Sulfate I, Degradation Product 31 [lysosome] + 0.291515 prot_A0A1W2P6W9 [cytoplasm] + Sulfate [lysosome] -> H2O [lysosome] + Keratan Sulfate I, Degradation Product 30 [lysosome]. N-acetylglucosamine-6-sulfatase, lysosomal (reversible), encoded by Gns.
- H2O [lysosome] + Keratan Sulfate I, Degradation Product 30 [lysosome] + 0.291515 prot_A0A1W2P6W9 [cytoplasm] -> H+ [lysosome] + Keratan Sulfate I, Degradation Product 31 [lysosome] + Sulfate [lysosome]. N-acetylglucosamine-6-sulfatase, lysosomal, encoded by Gns.
- H2O [lysosome] + Keratan Sulfate I, Degradation Product 31 [lysosome] + 6.32164 prot_Q3THQ0 [cytoplasm] -> N-Acetyl-D-Glucosamine [lysosome] + Keratan Sulfate I, Degradation Product 32 [lysosome]. Beta-N-acetylhexosaminidase, lysosomal, encoded by Hexa.
- H2O [lysosome] + Keratan Sulfate I, Degradation Product 31 [lysosome] + 6.32164 prot_Q3THQ0 [cytoplasm] + 6.38221 prot_Q3TXR9 [cytoplasm] -> N-Acetyl-D-Glucosamine [lysosome] + Keratan Sulfate I, Degradation Product 32 [lysosome]. Beta-N-acetylhexosaminidase, lysosomal, encoded by Hexa and Hexb.
- H+ [lysosome] + Keratan Sulfate I, Degradation Product 34 [lysosome] + 0.291515 prot_A0A1W2P6W9 [cytoplasm] + Sulfate [lysosome] -> H2O [lysosome] + Keratan Sulfate I, Degradation Product 33 [lysosome]. N-acetylglucosamine-6-sulfatase, lysosomal (reversible), encoded by Gns.
- H2O [lysosome] + Keratan Sulfate I, Degradation Product 33 [lysosome] + 0.291515 prot_A0A1W2P6W9 [cytoplasm] -> H+ [lysosome] + Keratan Sulfate I, Degradation Product 34 [lysosome] + Sulfate [lysosome]. N-acetylglucosamine-6-sulfatase, lysosomal, encoded by Gns.
- H2O [lysosome] + Keratan Sulfate I, Degradation Product 34 [lysosome] + 6.32164 prot_Q3THQ0 [cytoplasm] + 6.38221 prot_Q3TXR9 [cytoplasm] -> N-Acetyl-D-Glucosamine [lysosome] + Keratan Sulfate I, Degradation Product 35 [lysosome]. Beta-N-acetylhexosaminidase, lysosomal, encoded by Hexa and Hexb.
- H2O [lysosome] + Keratan Sulfate I, Degradation Product 34 [lysosome] + 6.32164 prot_Q3THQ0 [cytoplasm] -> N-Acetyl-D-Glucosamine [lysosome] + Keratan Sulfate I, Degradation Product 35 [lysosome]. Beta-N-acetylhexosaminidase, lysosomal, encoded by Hexa.
- H2O [lysosome] + Keratan Sulfate I, Degradation Product 34 [lysosome] + 6.38221 prot_Q3TXR9 [cytoplasm] -> N-Acetyl-D-Glucosamine [lysosome] + Keratan Sulfate I, Degradation Product 35 [lysosome]. Beta-N-acetylhexosaminidase, lysosomal, encoded by Hexb.
- H+ [lysosome] + Keratan Sulfate I, Degradation Product 37 [lysosome] + 0.291515 prot_A0A1W2P6W9 [cytoplasm] + Sulfate [lysosome] -> H2O [lysosome] + Keratan Sulfate I, Degradation Product 36 [lysosome]. N-acetylglucosamine-6-sulfatase, lysosomal (reversible), encoded by Gns.
- H2O [lysosome] + Keratan Sulfate I, Degradation Product 36 [lysosome] + 0.291515 prot_A0A1W2P6W9 [cytoplasm] -> H+ [lysosome] + Keratan Sulfate I, Degradation Product 37 [lysosome] + Sulfate [lysosome]. N-acetylglucosamine-6-sulfatase, lysosomal, encoded by Gns.
- H2O [lysosome] + Keratan Sulfate I, Degradation Product 37 [lysosome] + 6.32164 prot_Q3THQ0 [cytoplasm] + 6.38221 prot_Q3TXR9 [cytoplasm] -> N-Acetyl-D-Glucosamine [lysosome] + Keratan Sulfate I, Degradation Product 38 [lysosome]. Beta-N-acetylhexosaminidase, lysosomal, encoded by Hexa and Hexb.
- H2O [lysosome] + Keratan Sulfate I, Degradation Product 37 [lysosome] + 6.32164 prot_Q3THQ0 [cytoplasm] -> N-Acetyl-D-Glucosamine [lysosome] + Keratan Sulfate I, Degradation Product 38 [lysosome]. Beta-N-acetylhexosaminidase, lysosomal, encoded by Hexa.
- H2O [lysosome] + Keratan Sulfate I, Degradation Product 37 [lysosome] + 6.38221 prot_Q3TXR9 [cytoplasm] -> N-Acetyl-D-Glucosamine [lysosome] + Keratan Sulfate I, Degradation Product 38 [lysosome]. Beta-N-acetylhexosaminidase, lysosomal, encoded by Hexb.
- H+ [lysosome] + Keratan Sulfate Ii (Core 2-Linked), Degradation Product 2 [lysosome] + 0.00373726 prot_A2A5J8 [cytoplasm] + 0.00697039 prot_O35657 [cytoplasm] + 0.0114302 prot_Q3TAW7 [cytoplasm] + 0.00901535 prot_Q571E4 [cytoplasm] + Sulfate [lysosome] -> H2O [lysosome] + Keratan Sulfate Ii (Core 2-Linked), Degradation Product 1 [lysosome]. Galactose-6-sulfate sulfatase, lysosomal (reversible), encoded by Ctsa and Glb1 and Galns and Neu1.
- H2O [lysosome] + Keratan Sulfate Ii (Core 2-Linked), Degradation Product 1 [lysosome] + 0.00373726 prot_A2A5J8 [cytoplasm] + 0.00697039 prot_O35657 [cytoplasm] + 0.0114302 prot_Q3TAW7 [cytoplasm] + 0.00901535 prot_Q571E4 [cytoplasm] -> H+ [lysosome] + Keratan Sulfate Ii (Core 2-Linked), Degradation Product 2 [lysosome] + Sulfate [lysosome]. Galactose-6-sulfate sulfatase, lysosomal, encoded by Ctsa and Glb1 and Galns and Neu1.
- 2 H2O [lysosome] + Keratan Sulfate Ii (Core 2-Linked), Degradation Product 2 [lysosome] + 0.00373726 prot_A2A5J8 [cytoplasm] + 0.00697039 prot_O35657 [cytoplasm] + 0.0114302 prot_Q3TAW7 [cytoplasm] + 0.00901535 prot_Q571E4 [cytoplasm] -> 2 D-Galactose [lysosome] + Keratan Sulfate Ii (Core 2-Linked), Degradation Product 3 [lysosome]. Beta-galactosidase, lysosomal, encoded by Ctsa and Glb1 and Galns and Neu1.
- 2 H2O [lysosome] + Keratan Sulfate Ii (Core 2-Linked), Degradation Product 3 [lysosome] + 6.32164 prot_Q3THQ0 [cytoplasm] -> N-Acetyl-D-Glucosamine [lysosome] + H+ [lysosome] + Keratan Sulfate Ii (Core 2-Linked), Degradation Product 5 [lysosome] + Sulfate [lysosome]. Beta-N-acetylhexosaminidase A, lysosomal, encoded by Hexa.
- H2O [lysosome] + Keratan Sulfate Ii (Core 2-Linked), Degradation Product 5 [lysosome] + 0.00373726 prot_A2A5J8 [cytoplasm] + 0.00697039 prot_O35657 [cytoplasm] + 0.0114302 prot_Q3TAW7 [cytoplasm] + 0.00901535 prot_Q571E4 [cytoplasm] -> D-Galactose [lysosome] + Keratan Sulfate Ii (Core 2-Linked), Degradation Product 6 [lysosome]. Beta-galactosidase, lysosomal, encoded by Ctsa and Glb1 and Galns and Neu1.
- 2 H2O [lysosome] + Keratan Sulfate Ii (Core 2-Linked), Degradation Product 6 [lysosome] + 6.32164 prot_Q3THQ0 [cytoplasm] -> N-Acetyl-D-Glucosamine [lysosome] + H+ [lysosome] + Keratan Sulfate Ii (Core 2-Linked), Degradation Product 8 [lysosome] + Sulfate [lysosome]. Beta-N-acetylhexosaminidase A, lysosomal, encoded by Hexa.
- H2O [lysosome] + Keratan Sulfate Ii (Core 2-Linked), Degradation Product 8 [lysosome] + 0.00373726 prot_A2A5J8 [cytoplasm] + 0.00697039 prot_O35657 [cytoplasm] + 0.0114302 prot_Q3TAW7 [cytoplasm] + 0.00901535 prot_Q571E4 [cytoplasm] -> D-Galactose [lysosome] + Keratan Sulfate Ii (Core 2-Linked), Degradation Product 9 [lysosome]. Beta-galactosidase, lysosomal, encoded by Ctsa and Glb1 and Galns and Neu1.
- H2O [lysosome] + Keratan Sulfate Ii (Core 2-Linked), Degradation Product 9 [lysosome] + 6.32164 prot_Q3THQ0 [cytoplasm] + 6.38221 prot_Q3TXR9 [cytoplasm] -> N-Acetyl-D-Glucosamine [lysosome] + F1Alpha [lysosome]. Beta-N-acetylhexosaminidase, lysosomal, encoded by Hexa and Hexb.
- F1Alpha [lysosome] + H2O [lysosome] + 0.0268915 prot_A2A5J8 [cytoplasm] + 0.0501556 prot_O35657 [cytoplasm] + 0.0822459 prot_Q3TAW7 [cytoplasm] + 0.0648701 prot_Q571E4 [cytoplasm] -> Core 6 [lysosome] + D-Galactose [lysosome]. Beta-galactosidase, lysosomal, encoded by Ctsa and Glb1 and Galns and Neu1.
- Core 6 [lysosome] + H2O [lysosome] + 0.912804 prot_standard [cytoplasm] -> Tn Antigen [lysosome] + N-Acetyl-D-Glucosamine [lysosome]. N-acetylglucosaminidase, lysosomal, no gene assigned.
- Tn Antigen [lysosome] + H+ [lysosome] + 0.804959 prot_Q9QWR8 [cytoplasm] + Uridine Diphosphate [lysosome] -> Protein-Linked Serine Residue (Glycosaminoglycan Attachment Site) [lysosome] + Uridine-5'-Diphosphate-N-Acetyl-D-Galactosamine [lysosome]. Alpha-N-Acetylgalactosaminidase, encoded by Naga.
- Tn Antigen [lysosome] + H+ [lysosome] + 0.804959 prot_Q9QWR8 [cytoplasm] + Uridine Diphosphate [lysosome] -> Protein-Linked Serine Or Threonine Residue (O-Glycosylation Site) [lysosome] + Uridine-5'-Diphosphate-N-Acetyl-D-Galactosamine [lysosome]. N-acetylgalactosaminidase, alpha-, encoded by Naga.
- F1Alpha [lysosome] + H2O [lysosome] + 0.0268915 prot_A2A5J8 [cytoplasm] + 0.0822459 prot_Q3TAW7 [cytoplasm] -> Core 6 [lysosome] + D-Galactose [lysosome]. Beta-galactosidase, lysosomal, encoded by Ctsa and Glb1.
- H2O [lysosome] + Keratan Sulfate Ii (Core 2-Linked), Degradation Product 9 [lysosome] + 6.32164 prot_Q3THQ0 [cytoplasm] -> N-Acetyl-D-Glucosamine [lysosome] + F1Alpha [lysosome]. Beta-N-acetylhexosaminidase, lysosomal, encoded by Hexa.
- H2O [lysosome] + Keratan Sulfate Ii (Core 2-Linked), Degradation Product 9 [lysosome] + 6.38221 prot_Q3TXR9 [cytoplasm] -> N-Acetyl-D-Glucosamine [lysosome] + F1Alpha [lysosome]. Beta-N-acetylhexosaminidase, lysosomal, encoded by Hexb.
- H2O [lysosome] + Keratan Sulfate Ii (Core 2-Linked), Degradation Product 8 [lysosome] + 0.00373726 prot_A2A5J8 [cytoplasm] + 0.0114302 prot_Q3TAW7 [cytoplasm] -> D-Galactose [lysosome] + Keratan Sulfate Ii (Core 2-Linked), Degradation Product 9 [lysosome]. Beta-galactosidase, lysosomal, encoded by Ctsa and Glb1.
- H+ [lysosome] + Keratan Sulfate Ii (Core 2-Linked), Degradation Product 4 [lysosome] + 0.291515 prot_A0A1W2P6W9 [cytoplasm] + Sulfate [lysosome] -> H2O [lysosome] + Keratan Sulfate Ii (Core 2-Linked), Degradation Product 3 [lysosome]. N-acetylglucosamine-6-sulfatase, lysosomal (reversible), encoded by Gns.
- 2 H2O [lysosome] + Keratan Sulfate Ii (Core 2-Linked), Degradation Product 3 [lysosome] + 6.32164 prot_Q3THQ0 [cytoplasm] + 6.38221 prot_Q3TXR9 [cytoplasm] -> N-Acetyl-D-Glucosamine [lysosome] + H+ [lysosome] + Keratan Sulfate Ii (Core 2-Linked), Degradation Product 5 [lysosome] + Sulfate [lysosome]. Beta-N-acetylhexosaminidase A, lysosomal, encoded by Hexa and Hexb.
- H2O [lysosome] + Keratan Sulfate Ii (Core 2-Linked), Degradation Product 5 [lysosome] + 0.00373726 prot_A2A5J8 [cytoplasm] + 0.0114302 prot_Q3TAW7 [cytoplasm] -> D-Galactose [lysosome] + Keratan Sulfate Ii (Core 2-Linked), Degradation Product 6 [lysosome]. Beta-galactosidase, lysosomal, encoded by Ctsa and Glb1.
- 2 H2O [lysosome] + Keratan Sulfate Ii (Core 2-Linked), Degradation Product 6 [lysosome] + 6.32164 prot_Q3THQ0 [cytoplasm] + 6.38221 prot_Q3TXR9 [cytoplasm] -> N-Acetyl-D-Glucosamine [lysosome] + H+ [lysosome] + Keratan Sulfate Ii (Core 2-Linked), Degradation Product 8 [lysosome] + Sulfate [lysosome]. Beta-N-acetylhexosaminidase A, lysosomal, encoded by Hexa and Hexb.
- H+ [lysosome] + Keratan Sulfate Ii (Core 2-Linked), Degradation Product 7 [lysosome] + 0.291515 prot_A0A1W2P6W9 [cytoplasm] + Sulfate [lysosome] -> H2O [lysosome] + Keratan Sulfate Ii (Core 2-Linked), Degradation Product 6 [lysosome]. N-acetylglucosamine-6-sulfatase, lysosomal (reversible), encoded by Gns.
- H2O [lysosome] + Keratan Sulfate Ii (Core 2-Linked), Degradation Product 6 [lysosome] + 0.291515 prot_A0A1W2P6W9 [cytoplasm] -> H+ [lysosome] + Keratan Sulfate Ii (Core 2-Linked), Degradation Product 7 [lysosome] + Sulfate [lysosome]. N-acetylglucosamine-6-sulfatase, lysosomal, encoded by Gns.
- H2O [lysosome] + Keratan Sulfate Ii (Core 2-Linked), Degradation Product 7 [lysosome] + 6.32164 prot_Q3THQ0 [cytoplasm] -> N-Acetyl-D-Glucosamine [lysosome] + Keratan Sulfate Ii (Core 2-Linked), Degradation Product 8 [lysosome]. Beta-N-acetylhexosaminidase, lysosomal, encoded by Hexa.
- H2O [lysosome] + Keratan Sulfate Ii (Core 2-Linked), Degradation Product 7 [lysosome] + 6.38221 prot_Q3TXR9 [cytoplasm] -> N-Acetyl-D-Glucosamine [lysosome] + Keratan Sulfate Ii (Core 2-Linked), Degradation Product 8 [lysosome]. Beta-N-acetylhexosaminidase, lysosomal, encoded by Hexb.
- H2O [lysosome] + Keratan Sulfate Ii (Core 2-Linked), Degradation Product 7 [lysosome] + 6.32164 prot_Q3THQ0 [cytoplasm] + 6.38221 prot_Q3TXR9 [cytoplasm] -> N-Acetyl-D-Glucosamine [lysosome] + Keratan Sulfate Ii (Core 2-Linked), Degradation Product 8 [lysosome]. Beta-N-acetylhexosaminidase, lysosomal, encoded by Hexa and Hexb.
- H+ [lysosome] + Keratan Sulfate Ii (Core 4-Linked), Degradation Product 2 [lysosome] + 0.00373726 prot_A2A5J8 [cytoplasm] + 0.00697039 prot_O35657 [cytoplasm] + 0.0114302 prot_Q3TAW7 [cytoplasm] + 0.00901535 prot_Q571E4 [cytoplasm] + Sulfate [lysosome] -> H2O [lysosome] + Keratan Sulfate Ii (Core 4-Linked), Degradation Product 1 [lysosome]. Galactose-6-sulfate sulfatase, lysosomal (reversible), encoded by Ctsa and Glb1 and Galns and Neu1.
- H2O [lysosome] + Keratan Sulfate Ii (Core 4-Linked), Degradation Product 1 [lysosome] + 0.00373726 prot_A2A5J8 [cytoplasm] + 0.00697039 prot_O35657 [cytoplasm] + 0.0114302 prot_Q3TAW7 [cytoplasm] + 0.00901535 prot_Q571E4 [cytoplasm] -> H+ [lysosome] + Keratan Sulfate Ii (Core 4-Linked), Degradation Product 2 [lysosome] + Sulfate [lysosome]. Galactose-6-sulfate sulfatase, lysosomal, encoded by Ctsa and Glb1 and Galns and Neu1.
- 2 H2O [lysosome] + Keratan Sulfate Ii (Core 4-Linked), Degradation Product 2 [lysosome] + 0.00373726 prot_A2A5J8 [cytoplasm] + 0.00697039 prot_O35657 [cytoplasm] + 0.0114302 prot_Q3TAW7 [cytoplasm] + 0.00901535 prot_Q571E4 [cytoplasm] -> 2 D-Galactose [lysosome] + Keratan Sulfate Ii (Core 4-Linked), Degradation Product 3 [lysosome]. Beta-galactosidase, lysosomal, encoded by Ctsa and Glb1 and Galns and Neu1.
- 3 H2O [lysosome] + Keratan Sulfate Ii (Core 4-Linked), Degradation Product 3 [lysosome] + 6.32164 prot_Q3THQ0 [cytoplasm] -> 2 N-Acetyl-D-Glucosamine [lysosome] + H+ [lysosome] + Keratan Sulfate Ii (Core 2-Linked), Degradation Product 5 [lysosome] + Sulfate [lysosome]. Beta-N-acetylhexosaminidase A, lysosomal, encoded by Hexa.
- H+ [lysosome] + Keratan Sulfate Ii (Core 4-Linked), Degradation Product 4 [lysosome] + 0.291515 prot_A0A1W2P6W9 [cytoplasm] + Sulfate [lysosome] -> H2O [lysosome] + Keratan Sulfate Ii (Core 4-Linked), Degradation Product 3 [lysosome]. N-acetylglucosamine-6-sulfatase, lysosomal (reversible), encoded by Gns.
- 3 H2O [lysosome] + Keratan Sulfate Ii (Core 4-Linked), Degradation Product 3 [lysosome] + 6.32164 prot_Q3THQ0 [cytoplasm] + 6.38221 prot_Q3TXR9 [cytoplasm] -> 2 N-Acetyl-D-Glucosamine [lysosome] + H+ [lysosome] + Keratan Sulfate Ii (Core 2-Linked), Degradation Product 5 [lysosome] + Sulfate [lysosome]. Beta-N-acetylhexosaminidase A, lysosomal, encoded by Hexa and Hexb.
- H2O [lysosome] + Keratan Sulfate Ii (Core 4-Linked), Degradation Product 3 [lysosome] + 0.291515 prot_A0A1W2P6W9 [cytoplasm] -> H+ [lysosome] + Keratan Sulfate Ii (Core 4-Linked), Degradation Product 4 [lysosome] + Sulfate [lysosome]. N-acetylglucosamine-6-sulfatase, lysosomal, encoded by Gns.
- 2 H2O [lysosome] + Keratan Sulfate Ii (Core 4-Linked), Degradation Product 4 [lysosome] + 6.32164 prot_Q3THQ0 [cytoplasm] + 6.38221 prot_Q3TXR9 [cytoplasm] -> 2 N-Acetyl-D-Glucosamine [lysosome] + Keratan Sulfate Ii (Core 2-Linked), Degradation Product 5 [lysosome]. Beta-N-acetylhexosaminidase, lysosomal, encoded by Hexa and Hexb.
- 2 H2O [lysosome] + Keratan Sulfate Ii (Core 4-Linked), Degradation Product 4 [lysosome] + 6.32164 prot_Q3THQ0 [cytoplasm] -> 2 N-Acetyl-D-Glucosamine [lysosome] + Keratan Sulfate Ii (Core 2-Linked), Degradation Product 5 [lysosome]. Beta-N-acetylhexosaminidase, lysosomal, encoded by Hexa.
- 2 H2O [lysosome] + Keratan Sulfate Ii (Core 4-Linked), Degradation Product 4 [lysosome] + 6.38221 prot_Q3TXR9 [cytoplasm] -> 2 N-Acetyl-D-Glucosamine [lysosome] + Keratan Sulfate Ii (Core 2-Linked), Degradation Product 5 [lysosome]. Beta-N-acetylhexosaminidase, lysosomal, encoded by Hexb.
- 2 H2O [lysosome] + Keratan Sulfate Ii (Core 4-Linked), Degradation Product 2 [lysosome] + 0.00373726 prot_A2A5J8 [cytoplasm] + 0.0114302 prot_Q3TAW7 [cytoplasm] -> 2 D-Galactose [lysosome] + Keratan Sulfate Ii (Core 4-Linked), Degradation Product 3 [lysosome]. Beta-galactosidase, lysosomal, encoded by Ctsa and Glb1.
- H2O [lysosome] + Keratan Sulfate Ii (Core 2-Linked), Degradation Product 3 [lysosome] + 0.291515 prot_A0A1W2P6W9 [cytoplasm] -> H+ [lysosome] + Keratan Sulfate Ii (Core 2-Linked), Degradation Product 4 [lysosome] + Sulfate [lysosome]. N-acetylglucosamine-6-sulfatase, lysosomal, encoded by Gns.
- H2O [lysosome] + Keratan Sulfate Ii (Core 2-Linked), Degradation Product 4 [lysosome] + 6.32164 prot_Q3THQ0 [cytoplasm] + 6.38221 prot_Q3TXR9 [cytoplasm] -> N-Acetyl-D-Glucosamine [lysosome] + Keratan Sulfate Ii (Core 2-Linked), Degradation Product 5 [lysosome]. Beta-N-acetylhexosaminidase, lysosomal, encoded by Hexa and Hexb.
- H2O [lysosome] + Keratan Sulfate Ii (Core 2-Linked), Degradation Product 4 [lysosome] + 6.32164 prot_Q3THQ0 [cytoplasm] -> N-Acetyl-D-Glucosamine [lysosome] + Keratan Sulfate Ii (Core 2-Linked), Degradation Product 5 [lysosome]. Beta-N-acetylhexosaminidase, lysosomal, encoded by Hexa.
- H2O [lysosome] + Keratan Sulfate Ii (Core 2-Linked), Degradation Product 4 [lysosome] + 6.38221 prot_Q3TXR9 [cytoplasm] -> N-Acetyl-D-Glucosamine [lysosome] + Keratan Sulfate Ii (Core 2-Linked), Degradation Product 5 [lysosome]. Beta-N-acetylhexosaminidase, lysosomal, encoded by Hexb.
- 2 H2O [lysosome] + Keratan Sulfate Ii (Core 2-Linked), Degradation Product 2 [lysosome] + 0.00373726 prot_A2A5J8 [cytoplasm] + 0.0114302 prot_Q3TAW7 [cytoplasm] -> 2 D-Galactose [lysosome] + Keratan Sulfate Ii (Core 2-Linked), Degradation Product 3 [lysosome]. Beta-galactosidase, lysosomal, encoded by Ctsa and Glb1.
- H2O [lysosome] + Keratan Sulfate I, Degradation Product 6 [lysosome] + 0.291515 prot_A0A1W2P6W9 [cytoplasm] -> H+ [lysosome] + Keratan Sulfate I, Degradation Product 7 [lysosome] + Sulfate [lysosome]. N-acetylglucosamine-6-sulfatase, lysosomal, encoded by Gns.
- 2 H2O [lysosome] + Keratan Sulfate I, Degradation Product 7 [lysosome] + 6.32164 prot_Q3THQ0 [cytoplasm] -> 2 N-Acetyl-D-Glucosamine [lysosome] + Keratan Sulfate I, Degradation Product 8 [lysosome]. Beta-N-acetylhexosaminidase, lysosomal, encoded by Hexa.
- 2 H2O [lysosome] + Keratan Sulfate I, Degradation Product 7 [lysosome] + 6.38221 prot_Q3TXR9 [cytoplasm] -> 2 N-Acetyl-D-Glucosamine [lysosome] + Keratan Sulfate I, Degradation Product 8 [lysosome]. Beta-N-acetylhexosaminidase, lysosomal, encoded by Hexb.
- 2 H2O [lysosome] + Keratan Sulfate I, Degradation Product 7 [lysosome] + 6.32164 prot_Q3THQ0 [cytoplasm] + 6.38221 prot_Q3TXR9 [cytoplasm] -> 2 N-Acetyl-D-Glucosamine [lysosome] + Keratan Sulfate I, Degradation Product 8 [lysosome]. Beta-N-acetylhexosaminidase, lysosomal, encoded by Hexa and Hexb.
- 2 H2O [lysosome] + Keratan Sulfate I, Degradation Product 5 [lysosome] + 0.00373726 prot_A2A5J8 [cytoplasm] + 0.0114302 prot_Q3TAW7 [cytoplasm] -> 2 D-Galactose [lysosome] + Keratan Sulfate I, Degradation Product 6 [lysosome]. Beta-galactosidase, lysosomal, encoded by Ctsa and Glb1.
- H2O [lysosome] + Keratan Sulfate Ii (Core 2-Linked) [lysosome] + 0.00373726 prot_A2A5J8 [cytoplasm] + 0.00697039 prot_O35657 [cytoplasm] + 0.0114302 prot_Q3TAW7 [cytoplasm] + 0.00901535 prot_Q571E4 [cytoplasm] -> N-Acetylneuraminate [lysosome] + Keratan Sulfate Ii (Core 2-Linked), Degradation Product 1 [lysosome]. Sialidase, lysosomal, encoded by Ctsa and Glb1 and Galns and Neu1.
- H2O [lysosome] + Keratan Sulfate Ii (Core 4-Linked) [lysosome] + 0.00373726 prot_A2A5J8 [cytoplasm] + 0.00697039 prot_O35657 [cytoplasm] + 0.0114302 prot_Q3TAW7 [cytoplasm] + 0.00901535 prot_Q571E4 [cytoplasm] -> N-Acetylneuraminate [lysosome] + Keratan Sulfate Ii (Core 4-Linked), Degradation Product 1 [lysosome]. Sialidase, lysosomal, encoded by Ctsa and Glb1 and Galns and Neu1.